gapseq_com (YunliEricHsieh/IMIC): sucrose biosynthesis III
Organism: an organism or community that the file does not name
8 reactions and 16 genes.
The model file names no subsystems; reactions are grouped by the subsystem or pathway that their identifiers have in BiGG, VMH, KEGG or MetaCyc, so a group may be only a fragment of its pathway.

reaction | equation | compartment | EC | gene rule | PMID
D-glucose-6-phosphate aldose-ketose-isomerase | D-glucose-6-phosphate-c0 → D-fructose-6-phosphate-c0 | c 8 | - | HLX50_01315 or HLX50_08790 or HLX50_21035 | -
D-glucose-6-phosphate aldose-ketose-isomerase | D-fructose-6-phosphate-c0 → D-glucose-6-phosphate-c0 | c 8 | - | HLX50_08390 | -
alpha-D-Glucose 6-phosphate ketol-isomerase | D-glucose-6-phosphate-c0 → beta-D-Glucose 6-phosphate-c0 | c 8 | - | HLX50_05355 or HLX50_09775 or HLX50_10420 or HLX50_18945 or HLX50_19225 | -
beta-D-Glucose 6-phosphate ketol-isomerase | beta-D-Glucose 6-phosphate-c0 → D-fructose-6-phosphate-c0 | c 8 | - | HLX50_08110 | -
beta-D-Glucose 6-phosphate ketol-isomerase | D-fructose-6-phosphate-c0 → beta-D-Glucose 6-phosphate-c0 | c 8 | - | HLX50_09790 | -
alpha-D-Glucose 6-phosphate ketol-isomerase | beta-D-Glucose 6-phosphate-c0 → D-glucose-6-phosphate-c0 | c 8 | - | HLX50_04270 or HLX50_22380 | -
alpha-D-Glucose 6-phosphate ketol-isomerase | D-fructose-6-phosphate-c0 → alpha-D-Glucose 6-phosphate-c0 | c 8 | - | HLX50_07270 | -
alpha-D-Glucose 6-phosphate ketol-isomerase | alpha-D-Glucose 6-phosphate-c0 → D-fructose-6-phosphate-c0 | c 8 | - | HLX50_09540 or HLX50_09810 | -